Lysine degradation in Prevotella sp. CAG:924 (metagenomic species pangenome msp_0519)
Subsystem of Gut microbiome atlas model msp_0519, a genome-scale metabolic model of Prevotella sp. CAG:924 (metagenomic species pangenome msp_0519). It holds 3 reactions.
The model file names no subsystems; reactions are grouped by the subsystem or pathway that their identifiers have in BiGG, VMH, KEGG or MetaCyc, so a group may be only a fragment of its pathway.

reaction | equation | compartment | EC | gene rule | PMID
L-3-Aminobutyryl-CoA ammonia-lyase | L-3-Aminobutyryl-CoA -> NH3 + Crotonyl-CoA | cytosol | 4.3.1.14 | - | -
4-Trimethylammoniobutanal:NAD+ 1-oxidoreductase | H2O + NAD + 4-Trimethylammoniobutanal -> NADH + 2 H+ + gamma-butyrobetaine | cytosol | 1.2.1.3, 1.2.1.47 | - | -
5,10-Methylenetetrahydrofolate:glycine hydroxymethyltransferase | Glycine + 4-Trimethylammoniobutanal <-> 3-Hydroxy-N6,N6,N6-trimethyl-L-lysine | cytosol | 2.1.2.1, 4.1.2.- | - | -